Pyruvate metabolism in an organism or community that the file does not name
Subsystem of FNEB6-bin-1 (celawson87/reverseEcology), a genome-scale metabolic model of an organism or community that the file does not name. It holds 4 reactions and 4 genes.
The model file names no subsystems; reactions are grouped by the subsystem or pathway that their identifiers have in BiGG, VMH, KEGG or MetaCyc, so a group may be only a fragment of its pathway.

1. phosphate oxaloacetate carboxy lyase adding phosphatephosphoenolpyruvate forming (rxn00251_c), EC 4.1.1.31
   Phosphate + Oxaloacetate + H+ ⇌ H2O + CO2 + Phosphoenolpyruvate  (cytosol)
   Genes: FNEB6-bin-1_CDS_1771

2. (S)-Malate:NADP+ oxidoreductase(oxaloacetate-decarboxylating) (rxn00161_c), EC 1.1.1.40
   NADP + L-Malate → NADPH + CO2 + Pyruvate  (cytosol)
   Genes: FNEB6-bin-1_CDS_1954

3. S lactate acetaldehyde lyase formate forming (rxn00542_c), EC 4.1.2.36
   L-Lactate ⇌ Formate + Acetaldehyde  (cytosol)
   Genes: FNEB6-bin-1_CDS_2718

4. S Lactoylglutathione hydrolase (rxn01274_c), EC 3.1.2.6
   H2O + (R)-S-Lactoylglutathione → GSH + H+ + D-Lactate  (cytosol)
   Genes: FNEB6-bin-1_CDS_2878